# Cationic antimicrobial peptide (CAMP) resistance - Citrobacter sp. FDAARGOS_156
KEGG pathway cif01503
Organism: Citrobacter sp. FDAARGOS_156 (Prokaryotes > Bacteria > Enterobacteria > Citrobacter)
The steps and any description are KEGG's general ones. This genome's genes are matched to them by orthology.
Class: Human Diseases > Drug resistance: antimicrobial

Cationic antimicrobial peptides (CAMPs) play an important role in host defense against microbial infection and are key components of the innate immune response. These are found among all classes of life ranging from prokaryotes to humans. In addition to the natural peptides, thousands of synthetic variants have been produced. CAMPs weaken the integrity of the bacterial inner and outer membranes and subsequently kill bacterial cells. On the other hand, bacteria have developed a number of mechanisms against CAMPs. These resistance mechanisms include decreased affinity to CAMPs by substitution of anionic cell surface constituents with cationic molecules; biosynthesis and crosslinking of cell envelope components; external trapping mechanisms that bind or neutralize the CAMPs by direct secretion of proteins, or the release of CAMPs binding molecules from the host cell surface; membrane efflux pumps; and production of peptidases.

## Interactions and regulation (reference wiring, genes placed by orthology)
* C18G peptide activates AL515_10360 [phoQ].
* AL515_10360 [phoQ] activates AL515_10365 [phoP].
* AL515_10365 [phoP] induces expression of pagp, AL515_15735 [arnB], AL515_15740 [arnC], AL515_15745 [arnA], AL515_15750 [arnD], AL515_15755 [arnT], AL515_15760 [arnE], AL515_15765 [arnF] and AL515_15770 [pmrD].
* AL515_15770 [pmrD] activates AL515_03335 [basR].
* AL515_03335 [basR] induces expression of AL515_15735 [arnB], AL515_15740 [arnC], AL515_15745 [arnA], AL515_15750 [arnD], AL515_15755 [arnT], AL515_15760 [arnE], AL515_15765 [arnF] and AL515_03340 [eptA].
* AL515_03330 [basS] activates AL515_03335 [basR].
* AL515_13030 [sapA] binds sapB.
* sapD binds sapB.
* sapF binds sapC.
* AL515_05710 [cutF] activates AL515_02205 [cpxA].
* AL515_02205 [cpxA] activates AL515_02210 [cpxR].
* AL515_02210 [cpxR] induces expression of amiC/AL515_03735 [amiABC]/AL515_16705 [amiABC], AL515_10290 [ldtA_B_C_E], AL515_05560 [degP], AL515_01950 [dsbA]/AL515_09345 [dsbA] and AL515_11995 [marA].
* AL515_11995 [marA] induces expression of AL515_07055 [acrA], AL515_07050 [acrB] and AL515_19780 [tolC].
* AL515_07055 [acrA] binds AL515_07050 [acrB].
* The complex of AL515_07055 [acrA] + AL515_07050 [acrB] binds AL515_19780 [tolC].
* AL515_05650 [lpxA] activates KDO2-lipid A.

## Genes
* AL515_10360: two-component system sensor histidine kinase PhoQ [K07637; EC 2.7.13.3]
* AL515_10365: two-component system response regulator PhoP [K07660]
* AL515_00270: kdo(2)-lipid
* pagp (AL515_07770): lipid IV(A) palmitoyltransferase PagP [K12973; EC 2.3.1.251]
* AL515_15735: UDP-4-amino-4-deoxy-L-arabinose aminotransferase [K07806; EC 2.6.1.87]
* AL515_15740: undecaprenyl-phosphate 4-deoxy-4-formamido-L-arabinose transferase [K10012; EC 2.4.2.53]
* AL515_15745: bifunctional UDP-4-amino-4-deoxy-L-arabinose formyltransferase/UDP-glucuronic acid oxidase ArnA [K10011; EC 2.1.2.13, 1.1.1.305]
* AL515_15750: 4-deoxy-4-formamido-L-arabinose-phosphoundecaprenol deformylase [K13014; EC 3.5.1.-]
* AL515_15755: lipid IV(A) 4-amino-4-deoxy-L-arabinosyltransferase [K07264; EC 2.4.2.43]
* AL515_15760: 4-amino-4-deoxy-L-arabinose-phospho-UDP flippase [K12962]
* AL515_15765: 4-amino-4-deoxy-L-arabinose-phospho-UDP flippase [K12963]
* AL515_15770: signal transduction protein PmrD [K19238]
* AL515_03330: two-component system sensor histidine kinase BasS [K07643; EC 2.7.13.3]
* AL515_03335: two-component system response regulator BasR [K07771]
* AL515_03340: phosphoethanolamine transferase EptA [K03760; EC 2.7.8.43]
* AL515_13030: peptide ABC transporter substrate-binding protein SapA [K19226]
* sapB (AL515_13035): peptide ABC transporter permease SapB [K19227]
* sapC (AL515_13040): peptide ABC transporter permease SapC [K19228]
* sapD (AL515_13045): peptide ABC transporter ATP-binding protein SapD [K19229]
* sapF (AL515_13050): peptide ABC transporter ATP-binding protein SapF [K19230]
* AL515_05710: copper homeostasis/adhesion lipoprotein NlpE [K06079]
* AL515_02205: two-component system sensor histidine kinase CpxA [K07640; EC 2.7.13.3]
* AL515_02210: DNA-binding response regulator [K07662]
* AL515_03735: N-acetylmuramoyl-L-alanine amidase AmiB [K01448; EC 3.5.1.28]
* AL515_16705: N-acetylmuramoyl-L-alanine amidase AmiA [K01448; EC 3.5.1.28]
* amiC (AL515_18690): N-acetylmuramoyl-L-alanine amidase [K01448; EC 3.5.1.28]
* AL515_10290: LysM peptidoglycan-binding domain-containing protein [K19236]
* AL515_05560: serine endoprotease DegP [K04771; EC 3.4.21.107]
* AL515_01950: thiol:disulfide interchange protein DsbA [K03673; EC 1.8.4.15]
* AL515_09345: thiol:disulfide interchange protein DsbA [K03673; EC 1.8.4.15]
* AL515_21570: peptidylprolyl isomerase
* AL515_11995: MDR efflux pump AcrAB transcriptional activator MarA [K13632]
* AL515_07055: efflux RND transporter periplasmic adaptor subunit [K03585]
* AL515_07050: aminoglycoside/multidrug transporter permease [K18138]
* AL515_19780: outer membrane channel protein TolC [K12340]
* AL515_05650: acyl-ACP--UDP-N-acetylglucosamine O-acyltransferase [K00677; EC 2.3.1.129]
